Pyruvate metabolism in an organism or community that the file does not name
Subsystem of Ecoli_WT_Glc_fromJson (lasillje/MSC-Thermo), a genome-scale metabolic model of an organism or community that the file does not name. It holds 7 reactions.
The model file names no subsystems; reactions are grouped by the subsystem or pathway that their identifiers have in BiGG, VMH, KEGG or MetaCyc, so a group may be only a fragment of its pathway.

1. ACALDi
   Acetaldehyde + CoA + NAD+ ⇌ Acetyl-CoA + NADH + H+  (cytosol)

2. Acetyl-CoA synthetase, EC 6.2.1.1
   Acetate + ATP C10H12N5O13P3 + CoA ⇌ Acetyl-CoA + AMP C10H12N5O7P + Diphosphate + 0.88946 H+  (cytosol)

3. Acetaldehyde dehydrogenase
   Acetyl-CoA + 2 NADH + 2 H+ ⇌ CoA + Ethanol + 2 NAD+  (cytosol)

4. Pyruvate formate lyase, EC 2.3.1.54
   CoA + Pyruvate ⇌ Acetyl-CoA + Formate  (cytosol)

5. Phosphotransacetylase, EC 2.3.1.8
   Acetyl-CoA + Phosphate ⇌ Acetyl phosphate + CoA  (cytosol)

6. Acetate kinase, EC 2.7.2.1, 2.7.2.15
   Acetate + ATP C10H12N5O13P3 ⇌ Acetyl phosphate + ADP C10H12N5O10P2  (cytosol)

7. Formate-hydrogen lyase
   Formate + H2O ⇌ co2tot + Hydrogen  (cytosol)